One subsystem of NT5003 (franciscozorrilla/melanie_screen_GEMs), a genome-scale metabolic model of an organism or community that the file does not name: 3 reactions and 2 genes.
The model file names no subsystems; reactions are grouped by the subsystem or pathway that their identifiers have in BiGG, VMH, KEGG or MetaCyc, so a group may be only a fragment of its pathway.

reaction | equation | compartment | EC | gene rule | PMID
Starch hydrolysis by alpha-1,4-amylase and alpha-1,6 pullulanase | 499 H2O + Starch n=1200 repeat units (300 repeat units amylose, 900 repeat units amylopectin, corresponds to potatoe starch) → 100 D-Glucose + 100 Maltose + 300 Maltotriose | extracellular space | - | NZ_CP069563_1_3964 and NZ_CP069563_1_3997 | -
Amylose hydrolysis by alpha-1,4-amylase | 199 H2O + Amylose (n=300 repeat units, alpha-1,4-glc) → 100 D-Glucose + 100 Maltose | extracellular space | - | NZ_CP069563_1_3964 | -
Pullulane hydrolysis by alpha-1,6 pullulanase and ? | 399 H2O + Pullulan (n=1200 repeat units, alpha-1,4 and alph-1,6 bounds) → 400 Maltotriose | extracellular space | - | NZ_CP069563_1_3997 | -

Subsystem: Starch metabolism